360107.7 (emmamglass/ProbioticsAndWomensHealth): Glycerophospholipid metabolism
Organism: Campylobacter hominis ATCC BAA-381
13 reactions and 6 genes.
The model file names no subsystems; reactions are grouped by the subsystem or pathway that their identifiers have in BiGG, VMH, KEGG or MetaCyc, so a group may be only a fragment of its pathway.
Identifiers like cha:CHAB381_0122 are KEGG genes, often of other species, which seem to stand in for this genome's matching genes.

1. CTP:phosphatidate cytidyltransferase (rxn06043_c), EC 2.7.7.41
   CTP + 1,2-diacyl-sn-glycerol 3-phosphate <=> PPi + CDP-diacylglycerol  (cytosol)
   Genes: cha:CHAB381_0122

2. CDPdiacylglycerol:sn-glycerol-3-phosphate 3-phosphatidyltransferase (rxn06045_c), EC 2.7.8.5
   Glycerol-3-phosphate + CDP-diacylglycerol <=> Phosphatidylglycerophosphate + CMP + H+  (cytosol)
   Genes: cha:CHAB381_0585

3. Phosphatidylglycerophosphate phosphohydrolase (rxn06080_c), EC 3.1.3.27
   H2O + Phosphatidylglycerophosphate <=> Phosphate + Phosphatidylglycerol  (cytosol)
   Genes: cha:CHAB381_0994

4. Phosphatidylglycerol cholinephosphohydrolase (rxn06079_c), EC 3.1.4.3
   Phosphatidylglycerol + H2O <=> H+ + Glycerol-3-phosphate + 1,2-Diacyl-sn-glycerol  (cytosol)

5. 1.1.1.8-RXN (rxn37873_c), EC 1.1.1.94
   Glycerol-3-phosphate + NAD <=> NADH + H+ + Glycerone-phosphate  (cytosol)
   Genes: cha:CHAB381_0943

6. Glycerol-3-Phosphate Dehydrogenase (Nad(P)+)-(Nadp) (rxn31786_c), EC 1.1.1.94
   NADP + Glycerol-3-phosphate <=> NADPH + H+ + Glycerone-phosphate  (cytosol)
   Genes: cha:CHAB381_0943

7. CTP:sn-glycerol-3-phosphate cytidylyltransferase (rxn00621_c), EC 2.7.7.39
   CTP + Glycerol-3-phosphate <=> PPi + CDPglycerol  (cytosol)

8. Phosphatidylcholine 2-acylhydrolase (rxn15169_c), EC 3.1.1.4
   Lecithin + H2O <=> 2-Lysolecithin + Fatty acid + H+  (cytosol)
   Genes: cha:CHAB381_0126

9. Phosphatidylcholine 1-acylhydrolase (rxn15170_c), EC 3.1.1.32
   H2O + Lecithin <=> 3-Lysolecithin + H+ + Fatty acid  (cytosol)
   Genes: cha:CHAB381_0126

10. Phosphatidylserine 1-acylhydrolase (rxn06562_c), EC 3.1.1.32
   ps_BS + H2O <=> 2-Acyl-sn-glycero-3-phosphoserine + Carboxylic acid + H+  (cytosol)
   Genes: cha:CHAB381_0126

11. Phosphatidylethanolamine 2-acylhydrolase (rxn06088_c), EC 3.1.1.4
   Phosphatidylethanolamine + H2O <=> L-2-Lysophosphatidylethanolamine + Carboxylic acid + H+  (cytosol)
   Genes: cha:CHAB381_0126

12. Phosphatidylethanolamine 1-acylhydrolase (rxn06089_c), EC 3.1.1.32
   H2O + Phosphatidylethanolamine <=> L-1-Lysophosphatidylethanolamine + Carboxylic acid + H+  (cytosol)
   Genes: cha:CHAB381_0126

13. Phsophatidyl-L-serine carboxy-lyase (rxn06090_c), EC 4.1.1.65
   H+ + ps_BS <=> CO2 + Phosphatidylethanolamine  (cytosol)
   Genes: cha:CHAB381_1384

Genes: cha:CHAB381_0122, cha:CHAB381_0126, cha:CHAB381_1384, cha:CHAB381_0943, cha:CHAB381_0585, cha:CHAB381_0994